Cyanoamino acid metabolism - Escherichia coli K-12 MDS42
KEGG pathway ecok00460
Organism: Escherichia coli K-12 MDS42 (Prokaryotes > Bacteria > Enterobacteria > Escherichia)
Derived from the reference map by orthology, which does not show that the pathway is active here.
Class: Metabolism > Metabolism of other amino acids

[Reactions]
  L-Aspartate => L-Asparagine. ATP + L-Aspartate + Ammonia <=> AMP + Diphosphate + L-Asparagine (R00483, EC 6.3.1.1). Catalysed by aspartate--ammonia ligase: asnA (ECMDS42_3182).
  L-Asparagine => L-Aspartate. L-Asparagine + H2O <=> L-Aspartate + Ammonia (R00485, EC 3.5.1.1). Catalysed by L-asparaginase: ansA (ECMDS42_1442), ansB (ECMDS42_2455); L-asparaginase / beta-aspartyl-peptidase: iaaA (ECMDS42_0679).
  3-Cyano-L-alanine => gamma-Glutamyl-beta-cyanoalanine. 3-Cyano-L-alanine + L-Glutamate <=> gamma-Glutamyl-beta-cyanoalanine + H2O (R03970, EC 2.3.2.2). Catalysed by gamma-glutamyltranspeptidase / glutathione hydrolase: ggt (ECMDS42_2886).
  3-Aminopropiononitrile => gamma-Glutamyl-beta-aminopropiononitrile. 3-Aminopropiononitrile + L-Glutamate <=> gamma-Glutamyl-beta-aminopropiononitrile + H2O (R03971, EC 2.3.2.2). Catalysed by gamma-glutamyltranspeptidase / glutathione hydrolase: ggt.
  Dhurrin => (S)-4-Hydroxymandelonitrile. Dhurrin + H2O <=> (S)-4-Hydroxymandelonitrile + beta-D-Glucose (R10035, EC 3.2.1.21). Catalysed by beta-glucosidase: bglX (ECMDS42_1701).
  Glycine <=> L-Serine. 5,10-Methylenetetrahydrofolate + Glycine + H2O <=> Tetrahydrofolate + L-Serine (R00945, EC 2.1.2.1). Catalysed by glycine hydroxymethyltransferase: glyA (ECMDS42_2095).
  Prunasin => Mandelonitrile. Prunasin + H2O <=> Mandelonitrile + D-Glucose (R02558, EC 3.2.1.21). Catalysed by beta-glucosidase: bglX.
  Amygdalin => Prunasin. Prunasin + D-Glucose <=> Amygdalin + H2O (R02985, EC 3.2.1.21). Catalysed by beta-glucosidase: bglX.
  Lotaustralin => (2R)-2-Hydroxy-2-methylbutanenitrile. Lotaustralin + H2O <=> (2R)-2-Hydroxy-2-methylbutanenitrile + beta-D-Glucose (R10039, EC 3.2.1.21). Catalysed by beta-glucosidase: bglX.
  Linamarin => Acetone cyanohydrin. Linamarin + H2O <=> Acetone cyanohydrin + beta-D-Glucose (R10040, EC 3.2.1.21). Catalysed by beta-glucosidase: bglX.
